Model Exported from COBRA Toolbox (hongzhonglu/yeast_GEM_multi_omics_analysis): Alternate carbon metabolism
Organism: Saccharomyces cerevisiae S288C
12 reactions and 6 genes.

1. S-formylglutathione hydralase (r_0987)
   H2O + S-formylglutathione -> formate + glutathione + H+  (cytoplasm)
   Genes: YJL068C
   Note: rxnDirection curated (PR #227)

2. 2-Deoxy-D-glucose 6-phosphate phosphohydrolase (r_4191)
   H2O + 2-deoxy-D-glucose 6-phosphate <-> phosphate + 2-deoxy-D-glucose  (cytoplasm)
   Genes: DOG2 [YHR043C] or DOG1 [YHR044C]
   Note: added after new annotation (PR #142)

3. 4-nitrophenyl phosphate phosphohydrolase (r_4220)
   H2O + 4-nitrophenyl phosphate <-> H+ + phosphate + 4-nitrophenol  (cytoplasm)
   Genes: PHO13 [YDL236W]
   Note: added after new annotation (PR #142)

4. Fatty aldehyde dehydrogenase HFD1 (EC 1.2.1.3) (r_4303)
   H2O + NAD + trans-3-Chloroallyl aldehyde <-> 2 H+ + NADH + trans-3-Chloroacrylic acid  (cytoplasm)
   Genes: HFD1 [YMR110C]
   Note: added after new annotation (PR #142) | model.S(942,3664) curated (PR #222) | model.S(947,3664) curated (PR #222)

5. Fatty aldehyde dehydrogenase HFD1 (EC 1.2.1.3) (r_4304)
   H2O + NAD + cis-3-Chloroallyl aldehyde <-> 2 H+ + NADH + cis-3-Chloroacrylic acid  (cytoplasm)
   Genes: HFD1 [YMR110C]
   Note: added after new annotation (PR #142) | model.S(942,3665) curated (PR #222) | model.S(947,3665) curated (PR #222)

6. Chloroacetaldehyde:NAD+ oxidoreductase (r_4305)
   H2O + NAD + Chloroacetaldehyde <-> 2 H+ + NADH + Chloroacetic acid  (cytoplasm)
   Genes: HFD1 [YMR110C]
   Note: added after new annotation (PR #142) | model.S(601,3666) curated (PR #222)

7. Aldehyde:NAD+ oxidoreductase (r_4306)
   H2O + NAD + Perillyl aldehyde <-> 2 H+ + NADH + Perillic acid  (cytoplasm)
   Genes: HFD1 [YMR110C]
   Note: added after new annotation (PR #142) | model.S(601,3667) curated (PR #222)

8. beta-glucosidase (methyl-alpha-D-glucoside) (r_4390)
   H2O + methyl alpha-D-glucopyranoside <-> D-glucose + methanol  (cytoplasm)

9. arabinose reductase (D-arabinose) (r_4491)
   D-arabinose + H+ + NADPH -> NADP(+) + D-arabinitol  (cytoplasm)
   Note: added after the Biolog update (PR #149); D-arabinose_C Source

10. D-arabinose 1-dehydrogenase (NADP) (r_0321)
   D-arabinose + NADP(+) -> D-arabinono-1,4-lactone + H+ + NADPH  (cytoplasm)
   Genes: ARA1 [YBR149W]

11. Carboxylic ester hydrolases (r_4569)
   acetate + H+ + Hydroquinone -> H2O + 4-hydroxyphenyl acetate  (cytoplasm)
   Note: metabolites observed in metabolomics data (PR #156)

12. 3-oxopropanoate carboxy-lyase (r_4575)
   H+ + 3-oxopropanoate -> acetaldehyde + carbon dioxide  (cytoplasm)
   Note: metabolites observed in metabolomics data (PR #156)